AGORA 1.03 Bacteroides ovatus SD CC 2a: Vitamin B12 metabolism
Organism: Bacteroides ovatus SD CC 2a
3 reactions and 1 gene.

reaction | equation | compartment | EC | gene rule | PMID
CBIAT: Cobinamide adenyltransferase | ATP + Cobinamide + proton <-> Adenosyl cobinamide + triphosphate(5-) | cytosol | 2.5.1.17 | 702444.3.peg.764 | -
CBLAT: cob(I)alamin adenosyltransferase | ATP + Cob(I)alamin + proton <-> Adenosylcobalamin + triphosphate(5-) | cytosol | 2.5.1.17 | 702444.3.peg.764 | -
CYRDAAT: cob(I)yrinic acid a,c-diamide adenosyltransferase | ATP + Cob(I)yrinate a,c diamide + proton -> Adenosyl cobyrinate diamide + triphosphate(5-) | cytosol | 2.5.1.17 | 702444.3.peg.764 | -